Tryptophan metabolism in Helicobacter pylori Hp P 13b
Subsystem of AGORA2 Helicobacter pylori Hp P 13b, a genome-scale metabolic model of Helicobacter pylori Hp P 13b, version 2.01. It holds 13 reactions and 20 genes.
Reactions are grouped by the subsystem they have in other AGORA2 strains.

1. Acetyl Coenzyme A C-Acetyltransferase, EC 2.3.1.9
   2 Acetyl-CoA ⇌ Acetoacetyl-CoA + CoA  (cytoplasm)
   Genes: AYS36_RS04550 or WP_001006831.1 or AYS36_RS04550

2. 2-Aminomuconate Reductase, EC 1.5.1.-
   2-aminomuconate(2-) + H2O + H+ + NADPH → 2-oxoadipate(2-) + NADP+ + Ammonium  (cytoplasm)
   Genes: WP_001169394.1

3. anthranilate synthase, EC 4.1.3.27
   chorismate + L-glutamine → anthranilate + L-glutamate + H+ + Pyruvate  (cytoplasm)
   Genes: 992107.3.1429_2.peg or 992107.3.1430_1.peg

4. anthranilate phosphoribosyltransferase, EC 2.4.2.18
   anthranilate + 5-Phospho-alpha-D-ribose 1-diphosphate → Diphosphate + N-(5-Phospho-D-ribosyl)anthranilate  (cytoplasm)
   Genes: 992107.3.1428_5.peg

5. phosphoribosylanthranilate isomerase, EC 5.3.1.24
   N-(5-Phospho-D-ribosyl)anthranilate ⇌ 1-(2-Carboxyphenylamino)-1-deoxy-D-ribulose 5-phosphate  (cytoplasm)
   Genes: 992107.3.1427_9_6.peg

6. indole-3-glycerol-phosphate synthase, EC 4.1.1.48
   1-(2-Carboxyphenylamino)-1-deoxy-D-ribulose 5-phosphate + H+ → C-(3-Indolyl)-glycerol 3-phosphate + CO2 + H2O  (cytoplasm)
   Genes: 992107.3.1427_9_6.peg

7. tryptophan synthase (indoleglycerol phosphate), EC 4.2.1.20
   C-(3-Indolyl)-glycerol 3-phosphate + L-serine → Glyceraldehyde 3-phosphate + H2O + L-tryptophan  (cytoplasm)
   Genes: 992107.3.1425_10.peg or 992107.3.1426_11.peg

8. (1S,2R)-1-C-(indol-3-yl)glycerol 3-phosphate, EC 4.2.1.20
   C-(3-Indolyl)-glycerol 3-phosphate ⇌ Glyceraldehyde 3-phosphate + Indole  (cytoplasm)
   Genes: (AYS36_RS06925 and AYS36_RS06920) or AYS36_RS01225

9. tryptophan synthase (indole), EC 4.2.1.122, 4.2.1.20
   Indole + L-serine → H2O + L-tryptophan  (cytoplasm)
   Genes: (AYS36_RS06925 and AYS36_RS06920) or AYS36_RS01225

10. anthranilate synthase 2, EC 4.1.3.27
   chorismate + Ammonium → anthranilate + H2O + H+ + Pyruvate  (cytoplasm)
   Genes: AYS36_RS06945 and AYS36_RS06940

11. 5-(2-Formylethyl)-4,6-dihydroxypicolinate: NADP+ Oxidoreductase
   5-(beta-Formylethyl)-4,6-dihydroxypicolinate + H2O + NADP+ ⇌ 5-(beta-Carboxyethyl)-4,6-dihydroxypicolinate + 2 H+ + NADPH  (cytoplasm)
   Genes: WP_000860971.1 or AYS36_RS06440

12. 5-(2-Formylethyl)-4,6-dihydroxypicolinate: NAD+ Oxidoreductase
   5-(beta-Formylethyl)-4,6-dihydroxypicolinate + H2O + NAD+ ⇌ 5-(beta-Carboxyethyl)-4,6-dihydroxypicolinate + 2 H+ + NADH  (cytoplasm)
   Genes: WP_000860971.1 or AYS36_RS06440

13. Catalase, EC 1.11.1.6
   2 3-hydroxyanthranilate + 4 O2 → Cinnavalininate + 2 Hydrogen peroxide + 4 H+ + 2 superoxide  (cytoplasm)
   Genes: AYS36_RS02705 or AYS36_RS05420 or WP_000247378.1 or WP_000719608.1

Genes: AYS36_RS04550, WP_001006831.1, WP_001169394.1, 992107.3.1428_5.peg, 992107.3.1429_2.peg, 992107.3.1430_1.peg, AYS36_RS06945, AYS36_RS06940, WP_000860971.1, AYS36_RS06440, AYS36_RS02705, AYS36_RS05420, WP_000247378.1, WP_000719608.1, 992107.3.1427_9_6.peg, 992107.3.1425_10.peg, 992107.3.1426_11.peg, AYS36_RS06925, AYS36_RS06920, AYS36_RS01225